Cardiolipin Biosynthesis CL(20:5(5Z,8Z,11Z,14Z,17Z)/20:2(11Z,14Z)/22:5(7Z,10Z,13Z,16Z,19Z)/20:3(11Z,14Z,17Z)) (SMP0330307)

Organism: Mus musculus
Category: Metabolite Pathway / Metabolic

Description
Cardiolipin (CL) is an important component of the inner mitochondrial membrane where it constitutes about 20% of the total lipid composition. It is essential for the optimal function of numerous enzymes that are involved in mitochondrial energy metabolism (Wikipedia). Cardiolipin biosynthesis occurs mainly in the mitochondria, but there also exists an alternative synthesis route for CDP-diacylglycerol that takes place in the endoplasmic reticulum. This second route may supplement this pathway. All membrane-localized enzymes are coloured dark green in the image. First, dihydroxyacetone phosphate (or glycerone phosphate) from glycolysis is used by the cytosolic enzyme glycerol-3-phosphate dehydrogenase [NAD(+)] to synthesize sn-glycerol 3-phosphate. Second, the mitochondrial outer membrane enzyme glycerol-3-phosphate acyltransferase esterifies an acyl-group to the sn-1 position of sn-glycerol 3-phosphate to form 1-acyl-sn-glycerol 3-phosphate (lysophosphatidic acid or LPA). Third, the enzyme 1-acyl-sn-glycerol-3-phosphate acyltransferase converts LPA into phosphatidic acid (PA or 1,2-diacyl-sn-glycerol 3-phosphate) by esterifying an acyl-group to the sn-2 position of the glycerol backbone. PA is then transferred to the inner mitochondrial membrane to continue cardiolipin synthesis. Fourth, magnesium-dependent phosphatidate cytidylyltransferase catalyzes the conversion of PA into CDP-diacylglycerol. Fifth, CDP-diacylglycerol--glycerol-3-phosphate 3-phosphatidyltransferase synthesizes phosphatidylglycerophosphate (PGP). Sixth, phosphatidylglycerophosphatase and protein-tyrosine phosphatase dephosphorylates PGP to form phosphatidylglycerol (PG). Last, cardiolipin synthase catalyzes the synthesis of cardiolipin by transferring a phosphatidyl group from a second CDP-diacylglycerol to PG. It requires a divalent metal cation cofactor.

References
PMID 3027100, PMID 3755721, PMID 3015943, PMID 1721057, PMID 16682971, PMID 16141072